One subsystem of Lactobacillus amylophilus DSM 20533 = JCM 1125 (Tjmoutinho/Lactobacillus), a genome-scale metabolic model of Amylolactobacillus amylophilus DSM 20533 = JCM 1125: 7 reactions and 5 genes.
The model file names no subsystems; reactions are grouped by the subsystem or pathway that their identifiers have in BiGG, VMH, KEGG or MetaCyc, so a group may be only a fragment of its pathway.

1. UDP-N-acetylmuramoyl-L-alanyl-D-glutamate:L-lysine gamma-ligase (ADP-forming), EC 6.3.2.7
   ATP + L-Lysine + UDP-N-acetylmuramoyl-L-alanyl-D-glutamate ⇌ ADP + Phosphate + H+ + UDP-N-acetylmuramoyl-L-alanyl-D-glutamyl-L-lysine  (cytosol)
   Genes: 1423721_._4_._peg_._1479

2. Undecaprenyl-diphosphate phosphohydrolase, EC 3.6.1.27
   H2O + Bactoprenyl diphosphate → Phosphate + 2 H+ + Undecaprenylphosphate  (cytosol)
   Genes: 1423721_._4_._peg_._331

3. UDPMurAc(oyl-L-Ala-D-gamma-Glu-L-Lys-D-Ala-D-Ala):undecaprenyl-phosphate phospho-N-acetylmuramoyl-pentapeptide-transferase, EC 2.7.8.13
   Undecaprenylphosphate + UDPMurAc(oyl-L-Ala-D-gamma-Glu-L-Lys-D-Ala-D-Ala) ⇌ UMP + MurAc(oyl-L-Ala-D-gamma-Glu-L-Lys-D-Ala-D-Ala)-diphospho- undecaprenol  (cytosol)
   Genes: 1423721_._4_._peg_._523

4. UDP-N-acetylmuramoyl-L-alanyl-gamma-D-glutamyl-meso-2,6-diaminopimeloyl-D-alanyl-D-alanine:undecaprenyl-phosphate phospho-N-acetylmuramoyl-pentapeptide-transferase, EC 2.7.8.13
   Undecaprenylphosphate + UDP-N-acetylmuramoyl-L-alanyl-D-glutamyl-6-carboxy-L-lysyl-D-alanyl- D-alanine ⇌ UMP + Undecaprenyl-diphospho-N-acetylmuramoyl-L-alanyl-D-glutamyl-meso-2-6-diaminopimeloyl-D-alanyl-D-alanine  (cytosol)
   Genes: 1423721_._4_._peg_._523

5. UDP-N-acetyl-D-glucosamine:undecaprenyl-diphospho-N-acetylmuramoyl-L-alanyl-gamma-D-glutamyl-meso-2,6-diaminopimeloyl-D-alanyl-D-alanine 4-beta-N-acetylglucosaminlytransferase, EC 2.4.1.227
   UDP-N-acetylglucosamine + Undecaprenyl-diphospho-N-acetylmuramoyl-L-alanyl-D-glutamyl-meso-2-6-diaminopimeloyl-D-alanyl-D-alanine ⇌ UDP + Undecaprenyl-diphospho-N-acetylmuramoyl--N-acetylglucosamine-L-ala-D-glu-meso-2-6-diaminopimeloyl-D-ala-D-ala  (cytosol)
   Genes: 1423721_._4_._peg_._525

6. UDP-N-acetyl-D-glucosamine:N-acetyl-alpha-D-muramyl(oyl-L-Ala-gamma-D-Glu-L-Lys-D-Ala-D-Ala)-diphosphoundecaprenol 4-beta-N-acetylglucosaminlytransferase, EC 2.4.1.227
   UDP-N-acetylglucosamine + MurAc(oyl-L-Ala-D-gamma-Glu-L-Lys-D-Ala-D-Ala)-diphospho- undecaprenol ⇌ UDP + Undecaprenyl-diphospho-N-acetylmuramoyl-(N-acetylglucosamine)-L-alanyl-gamma-D-glutamyl-L-lysyl-D-alanyl-D-alanine  (cytosol)
   Genes: 1423721_._4_._peg_._525

7. Undecaprenyl-diphospho-N-acetylmuramoyl-(N-acetylglucosamine)-L-alanyl-gamma-D-glutamyl-L-lysyl-D-alanyl-D-alanine:ammonia ligase (ADP-forming), EC 6.3.5.-
   ATP + NH3 + Undecaprenyl-diphospho-N-acetylmuramoyl-(N-acetylglucosamine)-L-alanyl-gamma-D-glutamyl-L-lysyl-D-alanyl-D-alanine → ADP + Phosphate + H+ + Undecaprenyl-diphospho-N-acetylmuramoyl-(N-acetylglucosamine)-L-alanyl-D-isoglutaminyl-L-lysyl-D-alanyl-D-alanine  (cytosol)
   Genes: 1423721_._4_._peg_._829

Subsystem: Peptidoglycan biosynthesis